Organism: Mus musculus
Category: Metabolic
Propagated by homology from PW041268

Description
A triglyceride (TG, triacylglycerol, TAG, or triacylglyceride) is an ester derived from glycerol and three fatty acids. Triglycerides are the main constituents of body fat in humans and other animals, as well as vegetable fat. They are also present in the blood to enable the bidirectional transference of adipose fat and blood glucose from the liver, and are a major component of human skin oils. (Wikipedia) De novo biosynthesis of triglycerides is also known as the phosphatidic acid pathway, and it is mainly associated with the liver and adipose tissue. All membrane-localized enzymes are coloured dark green in the image. First, dihydroxyacetone phosphate (or glycerone phosphate) from glycolysis is used by the cytosolic enzyme glycerol-3-phosphate dehydrogenase [NAD(+)] to synthesize sn-glycerol 3-phosphate. Second, the mitochondrial outer membrane enzyme glycerol-3-phosphate acyltransferase esterifies an acyl-group to the sn-1 position of sn-glycerol 3-phosphate to form 1-acyl-sn-glycerol 3-phosphate (lysophosphatidic acid or LPA). The next three steps are localized to the endoplasmic reticulum membrane. The enzyme 1-acyl-sn-glycerol-3-phosphate acyltransferase converts LPA into phosphatidic acid (1,2-diacyl-sn-glycerol 3-phosphate) by esterifying an acyl-group to the sn-2 position of the glycerol backbone. Next, magnesium-dependent phosphatidate phosphatase catalyzes the conversion of phosphatidic acid into diacylglycerol. Last, the enzyme diacylglycerol O-acyltransferase synthesizes triacylglycerol from diacylglycerol and a fatty acyl-CoA.

Reactions among these elements
1. Dihydroxyacetone phosphate + NADH => Glycerol 3-phosphate + NAD; enzyme: Glycerol-3-phosphate dehydrogenase [NAD(+)], cytoplasmic (Gpd1)
2. Isoeicosanoyl-CoA + Glycerol 3-phosphate => Coenzyme A + LysoPA(i-20:0/0:0); enzyme: Glycerol-3-phosphate acyltransferase (Gpam)
3. LysoPA(i-20:0/0:0) + Isododecanoyl-CoA => Coenzyme A + PA(i-20:0/i-12:0); enzyme: 1-Acyl-sn-glycerol-3-phosphate acyltransferase (Agpat2)
4. PA(i-20:0/i-12:0) + Water => DG(i-20:0/i-12:0/0:0) + Phosphate; enzyme: Phosphatidate phosphatase (Lpin1)

Proteins
Glycerol-3-phosphate dehydrogenase [NAD(+)], cytoplasmic (Gpd1, P13707)

Metabolites
Coenzyme A; DG(i-20:0/i-12:0/0:0); Dihydroxyacetone phosphate; Glycerol 3-phosphate; Hydrogen Ion; Isododecanoyl-CoA; Isoeicosanoyl-CoA; LysoPA(i-20:0/0:0); NAD; NADH; PA(i-20:0/i-12:0); Phosphate; TG(i-20:0/i-12:0/16:0); Water

Pathway: De Novo Triacylglycerol Biosynthesis TG(i-20:0/i-12:0/16:0) (PW149494)